Amino sugar and nucleotide sugar metabolism - Variovorax sp. EBFNA2
KEGG pathway vae00520
Organism: Variovorax sp. EBFNA2 (Prokaryotes > Bacteria > Betaproteobacteria > Variovorax)
Projected from a reference pathway through KEGG orthologs, so not all of it need apply to this organism.
Only part of this genome's gene assignments is listed here.
Class: Metabolism > Glycan biosynthesis and metabolism

UDP-MurNAc biosynthesis, Fru-6P => UDP-MurNAc (module M00995, complete in this genome):
1) D-Fructose 6-phosphate => D-Glucosamine 6-phosphate. L-Glutamine + D-Fructose 6-phosphate <=> L-Glutamate + D-Glucosamine 6-phosphate (R00768, EC 2.6.1.16). Catalysed by glutamine---fructose-6-phosphate transaminase (isomerizing): glmS (RZE79_04640).
2) D-Glucosamine 6-phosphate <=> alpha-D-Glucosamine 1-phosphate. alpha-D-Glucosamine 1-phosphate <=> D-Glucosamine 6-phosphate (R02060, EC 5.4.2.10). Catalysed by phosphoglucosamine mutase: glmM (RZE79_14400).
3) alpha-D-Glucosamine 1-phosphate => N-Acetyl-alpha-D-glucosamine 1-phosphate. Acetyl-CoA + alpha-D-Glucosamine 1-phosphate <=> CoA + N-Acetyl-alpha-D-glucosamine 1-phosphate (R05332, EC 2.3.1.157). Catalysed by bifunctional UDP-N-acetylglucosamine pyrophosphorylase / glucosamine-1-phosphate N-acetyltransferase: glmU (RZE79_04560).
4) N-Acetyl-alpha-D-glucosamine 1-phosphate => UDP-N-acetyl-alpha-D-glucosamine. UTP + N-Acetyl-alpha-D-glucosamine 1-phosphate <=> Diphosphate + UDP-N-acetyl-alpha-D-glucosamine (R00416, EC 2.7.7.23). Catalysed by bifunctional UDP-N-acetylglucosamine pyrophosphorylase / glucosamine-1-phosphate N-acetyltransferase: glmU.
5) UDP-N-acetyl-alpha-D-glucosamine => UDP-N-acetyl-3-(1-carboxyvinyl)-D-glucosamine. Reaction R00660.
6) UDP-N-acetyl-3-(1-carboxyvinyl)-D-glucosamine => UDP-N-acetylmuramate. UDP-N-acetylmuramate + NAD+ <=> UDP-N-acetyl-3-(1-carboxyvinyl)-D-glucosamine + NADH + H+ (R03191, EC 1.3.1.98). Catalysed by UDP-N-acetylmuramate dehydrogenase: murB (RZE79_23010). Alternatively: UDP-N-acetylmuramate + NADP+ <=> UDP-N-acetyl-3-(1-carboxyvinyl)-D-glucosamine + NADPH + H+ (R03192, EC 1.3.1.98). Catalysed by UDP-N-acetylmuramate dehydrogenase: murB.

UDP-Glc biosynthesis, Glc => UDP-Glc (module M00549, complete in this genome):
1) alpha-D-Glucose => alpha-D-Glucose 6-phosphate. Reaction R01786 or R02189.
2) alpha-D-Glucose 6-phosphate <=> D-Glucose 1-phosphate. D-Glucose 1-phosphate <=> alpha-D-Glucose 6-phosphate (R00959, EC 5.4.2.2). Catalysed by phosphoglucomutase: pgm (RZE79_15465).
3) D-Glucose 1-phosphate <=> UDP-glucose. UTP + D-Glucose 1-phosphate <=> Diphosphate + UDP-glucose (R00289, EC 2.7.7.9). Catalysed by UTP--glucose-1-phosphate uridylyltransferase: galU (RZE79_24435).

UDP-MurNAc biosynthesis, anhMurNAc => UDP-MurNAc (module M00996, complete in this genome):
1) 1,6-Anhydro-N-acetyl-beta-muramate => N-Acetylmuramic acid 6-phosphate. Reaction R12755.
2) N-Acetylmuramic acid 6-phosphate => N-Acetylmuramate. N-Acetylmuramic acid 6-phosphate + H2O <=> N-Acetylmuramate + Orthophosphate (R11785, EC 3.1.3.105). Catalysed by N-acetyl-D-muramate 6-phosphate phosphatase: gph (RZE79_09260).
3) N-Acetylmuramate => N-Acetylmuramic acid alpha-1-phosphate. Reaction R11024.
4) N-Acetylmuramic acid alpha-1-phosphate => UDP-N-acetylmuramate. N-Acetylmuramic acid alpha-1-phosphate + UTP <=> UDP-N-acetylmuramate + Diphosphate (R11025, EC 2.7.7.99). Catalysed by N-acetyl-alpha-D-muramate 1-phosphate uridylyltransferase: RZE79_30200.

Further reactions:
- UDP-glucose <=> UDP-alpha-D-galactose (R00291, EC 5.1.3.2). Catalysed by UDP-glucose 4-epimerase: RZE79_03480.
- alpha-D-Glucose 6-phosphate <=> beta-D-Fructose 6-phosphate (R02740, EC 5.3.1.9). Catalysed by glucose-6-phosphate isomerase: pgi (RZE79_05075).
- alpha-D-Glucose 6-phosphate <=> D-Fructose 6-phosphate (R13199, EC 5.3.1.9). Catalysed by glucose-6-phosphate isomerase: pgi.
- D-Glucose 1-phosphate <=> ADP-glucose. ATP + D-Glucose 1-phosphate <=> Diphosphate + ADP-glucose (R00948, EC 2.7.7.27). Catalysed by glucose-1-phosphate adenylyltransferase: glgC (RZE79_02300).
- D-Glucose 1-phosphate => dTDP-glucose. dTTP + D-Glucose 1-phosphate <=> Diphosphate + dTDP-glucose (R02328, EC 2.7.7.24). Catalysed by glucose-1-phosphate thymidylyltransferase: rfbA (RZE79_03450).
- D-Mannose => D-Mannose 6-phosphate. Protein N(pi)-phospho-L-histidine + D-Mannose <=> Protein histidine + D-Mannose 6-phosphate (R02630, EC 2.7.1.191). Catalysed by mannose PTS system EIIA component: RZE79_28065.

Modules complete in this genome:
- UDP-Glc biosynthesis, Glc => UDP-Glc (M00549)
- UDP-GlcNAc biosynthesis, prokaryotes, Fru-6P => UDP-GlcNAc (M00909)
- UDP-MurNAc biosynthesis, Fru-6P => UDP-MurNAc (M00995)
- UDP-MurNAc biosynthesis, anhMurNAc => UDP-MurNAc (M00996)
